Fatty acid elongation in Bacillus selenitireducens (strain ATCC 700615 / DSM 15326 / MLS10)
Subsystem of Path2Models BMID000000140534, a genome-scale metabolic model of Bacillus selenitireducens (strain ATCC 700615 / DSM 15326 / MLS10). It holds 19 reactions and 9 genes.
The model assigns no subsystems; reactions are grouped by the KEGG pathway of their KEGG reaction, so a group may be only a fragment of its pathway. Arrows are two-way because the pipeline did not curate directions.

- CoA + 3-oxohexanoyl-CoA ⇌ acetyl-CoA(4-) + butanoyl-CoA in the intracellular. butanoyl-CoA:acetyl-CoA C-butanoyltransferase (EC 2.3.1.155, 2.3.1.16, 2.3.1.9), encoded by Bsel_3191 or Bsel_1141.
- CoA + 3-oxooctanoyl-CoA ⇌ acetyl-CoA(4-) + hexanoyl-CoA in the intracellular. Hexanoyl-CoA:acetyl-CoA C-acyltransferase (EC 2.3.1.155, 2.3.1.16, 2.3.1.9), encoded by Bsel_1141.
- CoA + 3-oxodecanoyl-CoA ⇌ acetyl-CoA(4-) + octanoyl-CoA(4-) in the intracellular. Octanoyl-CoA:acetyl-CoA C-acyltransferase (EC 2.3.1.155, 2.3.1.16, 2.3.1.9), encoded by Bsel_1141.
- CoA + 3-oxolauroyl-CoA ⇌ acetyl-CoA(4-) + decanoyl-CoA in the intracellular. Decanoyl-CoA:acetyl-CoA C-acyltransferase (EC 2.3.1.155, 2.3.1.16, 2.3.1.9), encoded by Bsel_1141.
- CoA + 3-oxotetradecanoyl-CoA ⇌ acetyl-CoA(4-) + lauroyl-CoA(4-) in the intracellular. Lauroyl-CoA:acetyl-CoA C-acyltransferase (EC 2.3.1.155, 2.3.1.16, 2.3.1.9), encoded by Bsel_1141.
- CoA + 3-oxopalmitoyl-CoA(4-) ⇌ acetyl-CoA(4-) + myristoyl-CoA(4-) in the intracellular. myristoyl-CoA:acetylCoA C-myristoyltransferase (EC 2.3.1.155, 2.3.1.16, 2.3.1.9), encoded by Bsel_1141.
- H(+) + NADH(2-) + 3-oxohexanoyl-CoA ⇌ (S)-3-hydroxyhexanoyl-CoA + NAD(+) in the intracellular. (S)-hydroxyhexanoyl-CoA:NAD+ oxidoreductase (EC 1.1.1.211, 1.1.1.35), encoded by Bsel_1140.
- H2O + trans-hex-2-enoyl-CoA ⇌ (S)-3-hydroxyhexanoyl-CoA in the intracellular. (S)-Hydroxyhexanoyl-CoA hydro-lyase (EC 4.2.1.-, 4.2.1.17, 4.2.1.74), encoded by Bsel_1394.
- H(+) + NADH(2-) + 3-oxooctanoyl-CoA ⇌ (S)-3-hydroxyoctanoyl-CoA + NAD(+) in the intracellular. (S)-hydroxyoctanoyl-CoA:NAD+ oxidoreductase (EC 1.1.1.211, 1.1.1.35), encoded by Bsel_1140.
- H2O + trans-oct-2-enoyl-CoA ⇌ (S)-3-hydroxyoctanoyl-CoA in the intracellular. (S)-Hydroxyoctanoyl-CoA hydro-lyase (EC 4.2.1.17, 4.2.1.74), encoded by Bsel_1394.
- H(+) + NADH(2-) + 3-oxodecanoyl-CoA ⇌ (S)-3-hydroxydecanoyl-CoA + NAD(+) in the intracellular. (S)-hydroxydecanoyl-CoA:NAD+ oxidoreductase (EC 1.1.1.211, 1.1.1.35), encoded by Bsel_1140.
- H2O + trans-dec-2-enoyl-CoA ⇌ (S)-3-hydroxydecanoyl-CoA in the intracellular. (S)-Hydroxydecanoyl-CoA hydro-lyase (EC 4.2.1.17, 4.2.1.74), encoded by Bsel_1394 or MetaCyc_GHLG_1456_MONOMER or MetaCyc_GHLG_1704_MONOMER or MetaCyc_GHLG_3312_MONOMER.
- H(+) + NADH(2-) + 3-oxolauroyl-CoA ⇌ (S)-3-hydroxylauroyl-CoA + NAD(+) in the intracellular. (S)-3-hydroxydodecanoyl-CoA:NAD+ oxidoreductase (EC 1.1.1.211, 1.1.1.35), encoded by Bsel_1140.
- H2O + trans-dodec-2-enoyl-CoA(4-) ⇌ (S)-3-hydroxylauroyl-CoA in the intracellular. (S)-3-Hydroxydodecanoyl-CoA hydro-lyase (EC 4.2.1.17, 4.2.1.74), encoded by Bsel_1394.
- H(+) + NADH(2-) + 3-oxotetradecanoyl-CoA ⇌ (S)-3-hydroxytetradecanoyl-CoA + NAD(+) in the intracellular. (S)-3-Hydroxytetradecanoyl-CoA:NAD+ oxidoreductase (EC 1.1.1.211, 1.1.1.35), encoded by Bsel_1140.
- H2O + trans-tetradec-2-enoyl-CoA ⇌ (S)-3-hydroxytetradecanoyl-CoA in the intracellular. (S)-3-Hydroxytetradecanoyl-CoA hydro-lyase (EC 4.2.1.17, 4.2.1.74), encoded by Bsel_1394.
- H(+) + NADH(2-) + 3-oxopalmitoyl-CoA(4-) ⇌ NAD(+) + (S)-3-hydroxypalmitoyl-CoA in the intracellular. (S)-3-Hydroxyhexadecanoyl-CoA:NAD+ oxidoreductase (EC 1.1.1.211, 1.1.1.35), encoded by Bsel_1140.
- H2O + (E)-hexadec-2-enoyl-CoA ⇌ (S)-3-hydroxypalmitoyl-CoA in the intracellular. (S)-3-Hydroxyhexadecanoyl-CoA hydro-lyase (EC 4.2.1.17, 4.2.1.74), encoded by Bsel_1394.
- H2O + palmitoyl-CoA ⇌ H(+) + palmitate + CoA in the intracellular. Palmitoyl-CoA hydrolase (EC 3.1.2.2, 3.1.2.22), encoded by Bsel_1391 or Bsel_1392.

Genes: Bsel_3191, Bsel_1141, Bsel_1140, Bsel_1394, MetaCyc_GHLG_1456_MONOMER, MetaCyc_GHLG_1704_MONOMER, MetaCyc_GHLG_3312_MONOMER, Bsel_1391, Bsel_1392